blankName (QuantitativeBiology/ai-hackathon-humangem): Transport reactions (part 7 of 19)
Organism: Homo sapiens
4157 reactions and 563 genes.

- homoserine [extracellular] + Na+ [extracellular] + tyrosine [cytosol] → homoserine [cytosol] + Na+ [cytosol] + tyrosine [extracellular]. MAR05804, encoded by SLC7A6. PMID 14770309, 14770310.
- homoserine [cytosol] + Na+ [extracellular] + tyrosine [extracellular] → homoserine [extracellular] + Na+ [cytosol] + tyrosine [cytosol]. MAR05705, encoded by SLC7A6. PMID 14770309, 14770310.
- homoserine [extracellular] + leucine [cytosol] + Na+ [extracellular] → homoserine [cytosol] + leucine [extracellular] + Na+ [cytosol]. MAR05806, encoded by SLC7A6. PMID 14770309, 14770310.
- homoserine [cytosol] + leucine [extracellular] + Na+ [extracellular] → homoserine [extracellular] + leucine [cytosol] + Na+ [cytosol]. MAR05735, encoded by SLC7A6. PMID 14770309, 14770310.
- homoserine [extracellular] + Na+ [extracellular] + proline [cytosol] → homoserine [cytosol] + Na+ [cytosol] + proline [extracellular]. MAR05807, encoded by SLC7A6. PMID 14770309, 14770310.
- homoserine [cytosol] + Na+ [extracellular] + proline [extracellular] → homoserine [extracellular] + Na+ [cytosol] + proline [cytosol]. MAR05750, encoded by SLC7A6. PMID 14770309, 14770310.
- homoserine [extracellular] + Na+ [extracellular] + valine [cytosol] → homoserine [cytosol] + Na+ [cytosol] + valine [extracellular]. MAR05809, encoded by SLC7A6. PMID 14770309, 14770310.
- homoserine [cytosol] + Na+ [extracellular] + valine [extracellular] → homoserine [extracellular] + Na+ [cytosol] + valine [cytosol]. MAR05780, encoded by SLC7A6. PMID 14770309, 14770310.
- homoserine [extracellular] + Na+ [extracellular] + threonine [cytosol] → homoserine [cytosol] + Na+ [cytosol] + threonine [extracellular]. MAR05810, encoded by SLC7A6. PMID 14770309, 14770310.
- homoserine [cytosol] + Na+ [extracellular] + threonine [extracellular] → homoserine [extracellular] + Na+ [cytosol] + threonine [cytosol]. MAR05795, encoded by SLC7A6. PMID 14770309, 14770310.
- homoserine [extracellular] + isoleucine [cytosol] + Na+ [extracellular] → homoserine [cytosol] + isoleucine [extracellular] + Na+ [cytosol]. MAR05811, encoded by SLC7A6. PMID 14770309, 14770310.
- homoserine [cytosol] + isoleucine [extracellular] + Na+ [extracellular] → homoserine [extracellular] + isoleucine [cytosol] + Na+ [cytosol]. MAR05826, encoded by SLC7A6. PMID 14770309, 14770310.
- homoserine [extracellular] + lysine [cytosol] + Na+ [extracellular] → homoserine [cytosol] + lysine [extracellular] + Na+ [cytosol]. MAR05897, encoded by SLC7A6. PMID 14770309, 14770310.
- homoserine [cytosol] + lysine [extracellular] → homoserine [extracellular] + lysine [cytosol]. MAR05921, encoded by SLC7A9 and SLC7A6 and SLC3A1. PMID 14770309, 14770310.
- homoserine [extracellular] + Na+ [extracellular] + ornithine [cytosol] → homoserine [cytosol] + Na+ [cytosol] + ornithine [extracellular]. MAR05899, encoded by SLC7A6. PMID 14770309, 14770310.
- homoserine [cytosol] + ornithine [extracellular] → homoserine [extracellular] + ornithine [cytosol]. MAR05953, encoded by SLC7A9 and SLC7A6 and SLC3A1. PMID 14770309, 14770310.
- histidine [cytosol] + homoserine [extracellular] + Na+ [extracellular] → histidine [extracellular] + homoserine [cytosol] + Na+ [cytosol]. MAR05900, encoded by SLC7A6. PMID 14770309, 14770310.
- histidine [extracellular] + serine [cytosol] → histidine [cytosol] + serine [extracellular]. MAR05958, encoded by SLC7A9 and SLC7A6 and SLC3A1. PMID 14770309, 14770310.
- histidine [cytosol] + Na+ [extracellular] + serine [extracellular] → histidine [extracellular] + Na+ [cytosol] + serine [cytosol]. MAR05845, encoded by SLC7A6. PMID 14770309, 14770310.
- histidine [extracellular] + methionine [cytosol] → histidine [cytosol] + methionine [extracellular]. MAR05959, encoded by SLC7A9 and SLC7A6 and SLC3A1. PMID 14770309, 14770310.
- histidine [cytosol] + methionine [extracellular] + Na+ [extracellular] → histidine [extracellular] + methionine [cytosol] + Na+ [cytosol]. MAR05850, encoded by SLC7A6. PMID 14770309, 14770310.
- histidine [extracellular] + tryptophan [cytosol] → histidine [cytosol] + tryptophan [extracellular]. MAR05960, encoded by SLC7A9 and SLC7A6 and SLC3A1. PMID 14770309, 14770310.
- histidine [cytosol] + Na+ [extracellular] + tryptophan [extracellular] → histidine [extracellular] + Na+ [cytosol] + tryptophan [cytosol]. MAR05855, encoded by SLC7A6. PMID 14770309, 14770310.
- histidine [extracellular] + phenylalanine [cytosol] → histidine [cytosol] + phenylalanine [extracellular]. MAR05961, encoded by SLC7A9 and SLC7A6 and SLC3A1. PMID 14770309, 14770310.
- histidine [cytosol] + Na+ [extracellular] + phenylalanine [extracellular] → histidine [extracellular] + Na+ [cytosol] + phenylalanine [cytosol]. MAR05860, encoded by SLC7A6. PMID 14770309, 14770310.
- histidine [extracellular] + tyrosine [cytosol] → histidine [cytosol] + tyrosine [extracellular]. MAR05962, encoded by SLC7A9 and SLC7A6 and SLC3A1. PMID 14770309, 14770310.
- histidine [cytosol] + Na+ [extracellular] + tyrosine [extracellular] → histidine [extracellular] + Na+ [cytosol] + tyrosine [cytosol]. MAR05865, encoded by SLC7A6. PMID 14770309, 14770310.
- histidine [extracellular] + leucine [cytosol] → histidine [cytosol] + leucine [extracellular]. MAR05964, encoded by SLC7A9 and SLC7A6 and SLC3A1. PMID 14770309, 14770310.
- histidine [cytosol] + leucine [extracellular] + Na+ [extracellular] → histidine [extracellular] + leucine [cytosol] + Na+ [cytosol]. MAR05875, encoded by SLC7A6. PMID 14770309, 14770310.
- histidine [extracellular] + proline [cytosol] → histidine [cytosol] + proline [extracellular]. MAR05965, encoded by SLC7A9 and SLC7A6 and SLC3A1. PMID 14770309, 14770310.
- histidine [cytosol] + Na+ [extracellular] + proline [extracellular] → histidine [extracellular] + Na+ [cytosol] + proline [cytosol]. MAR05880, encoded by SLC7A6. PMID 14770309, 14770310.
- histidine [extracellular] + valine [cytosol] → histidine [cytosol] + valine [extracellular]. MAR05967, encoded by SLC7A9 and SLC7A6 and SLC3A1. PMID 14770309, 14770310.
- histidine [cytosol] + Na+ [extracellular] + valine [extracellular] → histidine [extracellular] + Na+ [cytosol] + valine [cytosol]. MAR05890, encoded by SLC7A6. PMID 14770309, 14770310.
- histidine [extracellular] + threonine [cytosol] → histidine [cytosol] + threonine [extracellular]. MAR05968, encoded by SLC7A9 and SLC7A6 and SLC3A1. PMID 14770309, 14770310.
- histidine [cytosol] + Na+ [extracellular] + threonine [extracellular] → histidine [extracellular] + Na+ [cytosol] + threonine [cytosol]. MAR05895, encoded by SLC7A6. PMID 14770309, 14770310.
- histidine [extracellular] + homoserine [cytosol] → histidine [cytosol] + homoserine [extracellular]. MAR05969, encoded by SLC7A9 and SLC7A6 and SLC3A1. PMID 14770309, 14770310.
- histidine [cytosol] + isoleucine [extracellular] + Na+ [extracellular] → histidine [extracellular] + isoleucine [cytosol] + Na+ [cytosol]. MAR05905, encoded by SLC7A6. PMID 14770309, 14770310.
- histidine [extracellular] + isoleucine [cytosol] → histidine [cytosol] + isoleucine [extracellular]. MAR05970, encoded by SLC7A9 and SLC7A6 and SLC3A1. PMID 14770309, 14770310.
- H+ [cytosol] + histidine [cytosol] + lysine [mitochondria] → H+ [mitochondria] + histidine [mitochondria] + lysine [cytosol]. MAR06303, encoded by SLC25A2. PMID 14598172.
- histidine [mitochondria] + lysine [cytosol] + H+ [inner mitochondria] → H+ [mitochondria] + histidine [cytosol] + lysine [mitochondria]. MAR06304, encoded by SLC25A2. PMID 14598172.
- H+ [cytosol] + histidine [cytosol] + ornithine [mitochondria] → H+ [mitochondria] + histidine [mitochondria] + ornithine [cytosol]. MAR06313, encoded by SLC25A15 or SLC25A2. PMID 14598172.
- histidine [mitochondria] + ornithine [cytosol] + H+ [inner mitochondria] → H+ [mitochondria] + histidine [cytosol] + ornithine [mitochondria]. MAR06314, encoded by SLC25A15 or SLC25A2. PMID 14598172.
- citrulline [mitochondria] + histidine [cytosol] + H+ [inner mitochondria] → citrulline [cytosol] + H+ [mitochondria] + histidine [mitochondria]. MAR06316, encoded by SLC25A2. PMID 14598172.
- citrulline [cytosol] + H+ [cytosol] + lysine [mitochondria] → citrulline [mitochondria] + H+ [mitochondria] + lysine [cytosol]. MAR06305, encoded by SLC25A2. PMID 14598172.
- citrulline [mitochondria] + lysine [cytosol] + H+ [inner mitochondria] → citrulline [cytosol] + H+ [mitochondria] + lysine [mitochondria]. MAR06306, encoded by SLC25A2. PMID 14598172.
- citrulline [cytosol] + histidine [mitochondria] + H+ [inner mitochondria] → citrulline [mitochondria] + H+ [mitochondria] + histidine [cytosol]. MAR06315, encoded by SLC25A2. PMID 14598172.
- citrulline [mitochondria] + ornithine [cytosol] + H+ [inner mitochondria] → citrulline [cytosol] + H+ [mitochondria] + ornithine [mitochondria]. MAR06317, encoded by SLC25A15 or SLC25A2. PMID 14598172.
- citrulline [cytosol] + H+ [cytosol] + ornithine [mitochondria] → citrulline [mitochondria] + H+ [mitochondria] + ornithine [cytosol]. MAR06318, encoded by SLC25A15 or SLC25A2. PMID 14598172.
- citrulline [mitochondria] + H+ [inner mitochondria] → citrulline [cytosol] + H+ [mitochondria]. MAR06327, encoded by SLC25A15 or SLC25A2. PMID 14598172, 8132483.
- citrulline [cytosol] ⇌ citrulline [Golgi apparatus]. MAR07759, encoded by SFXN3.
- citrulline [mitochondria] ⇌ citrulline [cytosol]. Citrulline Mitochondrial Transport via Proton Antiport (EC 3.2.1.14), encoded by SLC25A15 or SLC25A2. PMID 14598172.
- citrulline [cytosol] + ornithine [mitochondria] → citrulline [mitochondria] + ornithine [cytosol]. Mitochondrial Carrier (Mc) Tcdb:2.A.29.19.1, encoded by SLC25A2. PMID 14770309, 14770310.
- Na+ [extracellular] + ornithine [cytosol] + serine [extracellular] → Na+ [cytosol] + ornithine [extracellular] + serine [cytosol]. MAR05844, encoded by SLC7A6. PMID 14770309, 14770310.
- ornithine [extracellular] → ornithine [cytosol]. MAR05094, encoded by SLC7A2 or SLC38A4 or SLC7A1 or SLC7A3. PMID 14770310, 11004451, 15465786, 16082501, 17466261, 7718542, 10049700, 10072483, 10391915, 10574970, 11311135, 11389679, 11557028, 11564694, 11742812, 11827462, 12117417, 12824232, 14574404, 7690540, 9751058, 9759917, 12883891, 16288981, 1904693, 4424190, 6432599, 9868191.
- methionine [extracellular] + Na+ [extracellular] + ornithine [cytosol] → methionine [cytosol] + Na+ [cytosol] + ornithine [extracellular]. MAR05849, encoded by SLC7A6. PMID 14770309, 14770310.
- methionine [cytosol] + valine [extracellular] ⇌ methionine [extracellular] + valine [cytosol]. MAR05519, encoded by SLC7A5. PMID 14770309, 14770310.
- methionine [cytosol] + threonine [extracellular] ⇌ methionine [extracellular] + threonine [cytosol]. MAR05520, encoded by SLC7A5. PMID 14770309, 14770310.
- isoleucine [cytosol] + methionine [extracellular] ⇌ isoleucine [extracellular] + methionine [cytosol]. MAR05522, encoded by SLC7A5. PMID 14770309, 14770310.
- isoleucine [cytosol] ⇌ isoleucine [extracellular]. MAR05092, encoded by (SLC7A8 and SLC3A2) or SLC7A2 or SLC7A5 or SLC36A1 or SLC7A1 or SLC43A1 or SLC7A7 or SLC7A3 or SLC43A2. PMID 12930836, 16288981, 911815, 10049700, 10574970, 11389679, 11557028, 11564694, 12824232, 14574404.
- isoleucine [extracellular] + Na+ [extracellular] → isoleucine [cytosol] + Na+ [cytosol]. MAR05316, encoded by SLC6A15 or SLC6A19. PMID 12930836, 17322374.
- isoleucine [cytosol] + serine [extracellular] ⇌ isoleucine [extracellular] + serine [cytosol]. MAR05511, encoded by SLC7A5. PMID 14770309, 14770310.
- isoleucine [cytosol] + tryptophan [extracellular] ⇌ isoleucine [extracellular] + tryptophan [cytosol]. MAR05532, encoded by SLC7A5 or ABCA1. PMID 14770309, 14770310.
- isoleucine [cytosol] + phenylalanine [extracellular] ⇌ isoleucine [extracellular] + phenylalanine [cytosol]. MAR05541, encoded by SLC7A5 or ABCA1. PMID 14770309, 14770310.
- isoleucine [cytosol] + tyrosine [extracellular] ⇌ isoleucine [extracellular] + tyrosine [cytosol]. MAR05549, encoded by SLC7A5. PMID 14770309, 14770310.
- isoleucine [cytosol] + leucine [extracellular] ⇌ isoleucine [extracellular] + leucine [cytosol]. MAR05562, encoded by SLC7A5. PMID 14770309, 14770310.
- isoleucine [cytosol] + proline [extracellular] ⇌ isoleucine [extracellular] + proline [cytosol]. MAR05567, encoded by SLC7A5. PMID 14770309, 14770310.
- isoleucine [cytosol] + valine [extracellular] ⇌ isoleucine [extracellular] + valine [cytosol]. MAR05574, encoded by SLC7A5. PMID 14770309, 14770310.
- isoleucine [cytosol] + threonine [extracellular] ⇌ isoleucine [extracellular] + threonine [cytosol]. MAR05576, encoded by SLC7A5. PMID 14770309, 14770310.
- isoleucine [extracellular] + Na+ [extracellular] + serine [cytosol] → isoleucine [cytosol] + Na+ [cytosol] + serine [extracellular]. MAR05815, encoded by SLC7A6. PMID 14770309, 14770310.
- isoleucine [cytosol] + Na+ [extracellular] + serine [extracellular] → isoleucine [extracellular] + Na+ [cytosol] + serine [cytosol]. MAR05646, encoded by SLC7A6 or SLC7A5. PMID 14770309, 14770310.
- isoleucine [extracellular] + methionine [cytosol] + Na+ [extracellular] → isoleucine [cytosol] + methionine [extracellular] + Na+ [cytosol]. MAR05816, encoded by SLC7A6. PMID 14770309, 14770310.
- isoleucine [cytosol] + methionine [extracellular] + Na+ [extracellular] → isoleucine [extracellular] + methionine [cytosol] + Na+ [cytosol]. MAR05661, encoded by SLC7A6 or SLC7A5. PMID 14770309, 14770310.
- isoleucine [extracellular] + Na+ [extracellular] + tryptophan [cytosol] → isoleucine [cytosol] + Na+ [cytosol] + tryptophan [extracellular]. MAR05817, encoded by SLC7A6. PMID 14770309, 14770310.
- isoleucine [cytosol] + Na+ [extracellular] + tryptophan [extracellular] → isoleucine [extracellular] + Na+ [cytosol] + tryptophan [cytosol]. MAR05676, encoded by SLC7A6 or SLC7A5. PMID 14770309, 14770310.
- isoleucine [extracellular] + Na+ [extracellular] + phenylalanine [cytosol] → isoleucine [cytosol] + Na+ [cytosol] + phenylalanine [extracellular]. MAR05818, encoded by SLC7A6. PMID 14770309, 14770310.
- isoleucine [cytosol] + Na+ [extracellular] + phenylalanine [extracellular] → isoleucine [extracellular] + Na+ [cytosol] + phenylalanine [cytosol]. MAR05691, encoded by SLC7A6. PMID 14770309, 14770310.
- isoleucine [extracellular] + Na+ [extracellular] + tyrosine [cytosol] → isoleucine [cytosol] + Na+ [cytosol] + tyrosine [extracellular]. MAR05819, encoded by SLC7A6. PMID 14770309, 14770310.
- isoleucine [cytosol] + Na+ [extracellular] + tyrosine [extracellular] → isoleucine [extracellular] + Na+ [cytosol] + tyrosine [cytosol]. MAR05706, encoded by SLC7A6. PMID 14770309, 14770310.
- isoleucine [extracellular] + leucine [cytosol] + Na+ [extracellular] → isoleucine [cytosol] + leucine [extracellular] + Na+ [cytosol]. MAR05821, encoded by SLC7A6. PMID 14770309, 14770310.
- isoleucine [cytosol] + leucine [extracellular] + Na+ [extracellular] → isoleucine [extracellular] + leucine [cytosol] + Na+ [cytosol]. MAR05736, encoded by SLC7A6. PMID 14770309, 14770310.
- isoleucine [extracellular] + Na+ [extracellular] + proline [cytosol] → isoleucine [cytosol] + Na+ [cytosol] + proline [extracellular]. MAR05822, encoded by SLC7A6. PMID 14770309, 14770310.
- isoleucine [cytosol] + Na+ [extracellular] + proline [extracellular] → isoleucine [extracellular] + Na+ [cytosol] + proline [cytosol]. MAR05751, encoded by SLC7A6. PMID 14770309, 14770310.
- isoleucine [extracellular] + Na+ [extracellular] + valine [cytosol] → isoleucine [cytosol] + Na+ [cytosol] + valine [extracellular]. MAR05824, encoded by SLC7A6. PMID 14770309, 14770310.
- isoleucine [cytosol] + Na+ [extracellular] + valine [extracellular] → isoleucine [extracellular] + Na+ [cytosol] + valine [cytosol]. MAR05781, encoded by SLC7A6. PMID 14770309, 14770310.
- isoleucine [extracellular] + Na+ [extracellular] + threonine [cytosol] → isoleucine [cytosol] + Na+ [cytosol] + threonine [extracellular]. MAR05825, encoded by SLC7A6. PMID 14770309, 14770310.
- isoleucine [cytosol] + Na+ [extracellular] + threonine [extracellular] → isoleucine [extracellular] + Na+ [cytosol] + threonine [cytosol]. MAR05796, encoded by SLC7A6. PMID 14770309, 14770310.
- isoleucine [extracellular] + lysine [cytosol] + Na+ [extracellular] → isoleucine [cytosol] + lysine [extracellular] + Na+ [cytosol]. MAR05902, encoded by SLC7A6. PMID 14770309, 14770310.
- isoleucine [cytosol] + lysine [extracellular] → isoleucine [extracellular] + lysine [cytosol]. MAR05922, encoded by SLC7A9 and SLC7A6 and SLC3A1. PMID 14770309, 14770310.
- isoleucine [extracellular] + Na+ [extracellular] + ornithine [cytosol] → isoleucine [cytosol] + Na+ [cytosol] + ornithine [extracellular]. MAR05904, encoded by SLC7A6. PMID 14770309, 14770310.
- isoleucine [cytosol] + ornithine [extracellular] → isoleucine [extracellular] + ornithine [cytosol]. MAR05954, encoded by SLC7A9 and SLC7A6 and SLC3A1. PMID 14770309, 14770310.
- chloride [extracellular] + isoleucine [extracellular] + 2 Na+ [extracellular] → chloride [cytosol] + isoleucine [cytosol] + 2 Na+ [cytosol]. MAR09594, encoded by SLC6A9 or SLC6A14.
- isoleucine [cytosol] + H+ [inner mitochondria] → H+ [mitochondria] + isoleucine [mitochondria]. MAR05107, no gene assigned.
- isoleucine [cytosol] ⇌ isoleucine [mitochondria]. Transport of Isoleucine, Mitochondrial (EC 1.1.1.42), no gene assigned. PMID 11004451.
- chloride [extracellular] + isoleucine [extracellular] + Na+ [extracellular] → chloride [cytosol] + isoleucine [cytosol] + Na+ [cytosol]. Iso-Leucine Transport by B0At3, encoded by CLTRN and SLC6A18.
- Na+ [extracellular] + ornithine [cytosol] + tryptophan [extracellular] → Na+ [cytosol] + ornithine [extracellular] + tryptophan [cytosol]. MAR05854, encoded by SLC7A6. PMID 14770309, 14770310.
- ornithine [extracellular] + serine [cytosol] → ornithine [cytosol] + serine [extracellular]. MAR05942, encoded by SLC7A9 and SLC7A6 and SLC3A1. PMID 14770309, 14770310.
- Na+ [extracellular] + ornithine [cytosol] + phenylalanine [extracellular] → Na+ [cytosol] + ornithine [extracellular] + phenylalanine [cytosol]. MAR05859, encoded by SLC7A6. PMID 14770309, 14770310.
- methionine [cytosol] + ornithine [extracellular] → methionine [extracellular] + ornithine [cytosol]. MAR05943, encoded by SLC7A9 and SLC7A6 and SLC3A1. PMID 14770309, 14770310.
- methionine [extracellular] + Na+ [extracellular] + serine [cytosol] → methionine [cytosol] + Na+ [cytosol] + serine [extracellular]. MAR05650, encoded by SLC7A6 or SLC7A5. PMID 14770309, 14770310.
- methionine [cytosol] + Na+ [extracellular] + serine [extracellular] → methionine [extracellular] + Na+ [cytosol] + serine [cytosol]. MAR05635, encoded by SLC7A6 or SLC7A5. PMID 14770309, 14770310.
- methionine [extracellular] + Na+ [extracellular] + tryptophan [cytosol] → methionine [cytosol] + Na+ [cytosol] + tryptophan [extracellular]. MAR05651, encoded by SLC7A6 or SLC7A5. PMID 14770309, 14770310.
- methionine [cytosol] + Na+ [extracellular] + tryptophan [extracellular] → methionine [extracellular] + Na+ [cytosol] + tryptophan [cytosol]. MAR05666, encoded by SLC7A6 or SLC7A5. PMID 14770309, 14770310.
- methionine [extracellular] + Na+ [extracellular] + phenylalanine [cytosol] → methionine [cytosol] + Na+ [cytosol] + phenylalanine [extracellular]. MAR05652, encoded by SLC7A6 or SLC7A5. PMID 14770309, 14770310.
- methionine [cytosol] + Na+ [extracellular] + phenylalanine [extracellular] → methionine [extracellular] + Na+ [cytosol] + phenylalanine [cytosol]. MAR05681, encoded by SLC7A6. PMID 14770309, 14770310.
- methionine [extracellular] + Na+ [extracellular] + tyrosine [cytosol] → methionine [cytosol] + Na+ [cytosol] + tyrosine [extracellular]. MAR05653, encoded by SLC7A6 or SLC7A5. PMID 14770309, 14770310.
- methionine [cytosol] + Na+ [extracellular] + tyrosine [extracellular] → methionine [extracellular] + Na+ [cytosol] + tyrosine [cytosol]. MAR05696, encoded by SLC7A6. PMID 14770309, 14770310.
- leucine [cytosol] + methionine [extracellular] + Na+ [extracellular] → leucine [extracellular] + methionine [cytosol] + Na+ [cytosol]. MAR05655, encoded by SLC7A6 or SLC7A5. PMID 14770309, 14770310.
- leucine [extracellular] + Na+ [extracellular] + serine [cytosol] → leucine [cytosol] + Na+ [cytosol] + serine [extracellular]. MAR05725, encoded by SLC7A6. PMID 14770309, 14770310.
- leucine [cytosol] + Na+ [extracellular] + serine [extracellular] → leucine [extracellular] + Na+ [cytosol] + serine [cytosol]. MAR05640, encoded by SLC7A6 or SLC7A5. PMID 14770309, 14770310.
- leucine [extracellular] + methionine [cytosol] + Na+ [extracellular] → leucine [cytosol] + methionine [extracellular] + Na+ [cytosol]. MAR05726, encoded by SLC7A6. PMID 14770309, 14770310.
- leucine [cytosol] + Na+ [extracellular] + tryptophan [extracellular] → leucine [extracellular] + Na+ [cytosol] + tryptophan [cytosol]. MAR05670, encoded by SLC7A6 or SLC7A5. PMID 14770309, 14770310.
- leucine [extracellular] + Na+ [extracellular] + tryptophan [cytosol] → leucine [cytosol] + Na+ [cytosol] + tryptophan [extracellular]. MAR05727, encoded by SLC7A6. PMID 14770309, 14770310.
- leucine [cytosol] + Na+ [extracellular] + phenylalanine [extracellular] → leucine [extracellular] + Na+ [cytosol] + phenylalanine [cytosol]. MAR05685, encoded by SLC7A6. PMID 14770309, 14770310.
- leucine [extracellular] + Na+ [extracellular] + phenylalanine [cytosol] → leucine [cytosol] + Na+ [cytosol] + phenylalanine [extracellular]. MAR05728, encoded by SLC7A6. PMID 14770309, 14770310.
- leucine [cytosol] + Na+ [extracellular] + tyrosine [extracellular] → leucine [extracellular] + Na+ [cytosol] + tyrosine [cytosol]. MAR05700, encoded by SLC7A6. PMID 14770309, 14770310.
- leucine [extracellular] + Na+ [extracellular] + tyrosine [cytosol] → leucine [cytosol] + Na+ [cytosol] + tyrosine [extracellular]. MAR05729, encoded by SLC7A6. PMID 14770309, 14770310.
- leucine [cytosol] + Na+ [extracellular] + proline [extracellular] → leucine [extracellular] + Na+ [cytosol] + proline [cytosol]. MAR05746, encoded by SLC7A6. PMID 14770309, 14770310.
- leucine [extracellular] + Na+ [extracellular] + proline [cytosol] → leucine [cytosol] + Na+ [cytosol] + proline [extracellular]. MAR05731, encoded by SLC7A6. PMID 14770309, 14770310.
- leucine [cytosol] + Na+ [extracellular] + valine [extracellular] → leucine [extracellular] + Na+ [cytosol] + valine [cytosol]. MAR05776, encoded by SLC7A6. PMID 14770309, 14770310.
- leucine [extracellular] + Na+ [extracellular] + valine [cytosol] → leucine [cytosol] + Na+ [cytosol] + valine [extracellular]. MAR05733, encoded by SLC7A6. PMID 14770309, 14770310.
- leucine [cytosol] + Na+ [extracellular] + threonine [extracellular] → leucine [extracellular] + Na+ [cytosol] + threonine [cytosol]. MAR05791, encoded by SLC7A6. PMID 14770309, 14770310.
- leucine [extracellular] + Na+ [extracellular] + threonine [cytosol] → leucine [cytosol] + Na+ [cytosol] + threonine [extracellular]. MAR05734, encoded by SLC7A6. PMID 14770309, 14770310.
- leucine [cytosol] + lysine [extracellular] → leucine [extracellular] + lysine [cytosol]. MAR05916, encoded by SLC7A9 and SLC7A6 and SLC3A1. PMID 14770309, 14770310.
- leucine [extracellular] + lysine [cytosol] + Na+ [extracellular] → leucine [cytosol] + lysine [extracellular] + Na+ [cytosol]. MAR05872, encoded by SLC7A6. PMID 14770309, 14770310.
- leucine [cytosol] + ornithine [extracellular] → leucine [extracellular] + ornithine [cytosol]. MAR05948, encoded by SLC7A9 and SLC7A6 and SLC3A1. PMID 14770309, 14770310.
- leucine [extracellular] + Na+ [extracellular] + ornithine [cytosol] → leucine [cytosol] + Na+ [cytosol] + ornithine [extracellular]. MAR05874, encoded by SLC7A6. PMID 14770309, 14770310.
- leucine [cytosol] + H+ [inner mitochondria] → H+ [mitochondria] + leucine [mitochondria]. MAR05109, no gene assigned.
- leucine [cytosol] ⇌ leucine [mitochondria]. Transport of L-Leucine, Mitochondrial (EC 1.1.1.28), no gene assigned. PMID 11004451.
- L-dopa [extracellular] + leucine [cytosol] → L-dopa [cytosol] + leucine [extracellular]. Transport of 3, 4-Dihydroxy-L-Phenylalanine by Lat1 in Association with 4F2Hc, Across the Apical Surface of the Membranes, encoded by SLC7A5 and SLC3A2. PMID 19035290, 12634921, 12063083, 11546643, 16027961, 11901210. Hans Gerhard Vogel, Franz J. Hock, Jochen Maas, Dieter Mayer (2006), Drug discovery and evaluation: Safety and pharmacokinetic assays, Springer publication, Chapter II D, page 456, table 3
- L-dopa [cytosol] ⇌ L-dopa [extracellular]. MAR08081, encoded by SLC16A10.
- chloride [extracellular] + leucine [extracellular] + 2 Na+ [extracellular] → chloride [cytosol] + leucine [cytosol] + 2 Na+ [cytosol]. MAR09595, encoded by SLC6A9 or SLC6A14.
- cystine [extracellular] + leucine [cytosol] → cystine [cytosol] + leucine [extracellular]. Transport of L-Cystine (L-Leucine antiport) by B0, +At Transporter, encoded by SLC7A9 and SLC3A1. PMID 10958334, 19184091, 18195088, 11546643.
- leucine [cytosol] + kynurenine [extracellular] ⇌ kynurenine [cytosol] + leucine [extracellular]. Transport of L-Kynurenine (EC 5.1.3.1), encoded by SLC43A1.
- kynurenine [extracellular] ⇌ kynurenine [cytosol]. Transport of L-Kynurenine, encoded by SLC43A1 or SLC43A2.
- phenylalanine [cytosol] + kynurenine [extracellular] ⇌ kynurenine [cytosol] + phenylalanine [extracellular]. Transport of L-Kynurenine, encoded by SLC7A8.
- phenylalanine [cytosol] ⇌ phenylalanine [extracellular]. MAR05082, encoded by (SLC7A8 and SLC3A2) or SLC7A2 or SLC7A5 or SLC16A10 or SLC36A1 or SLC7A1 or SLC43A1 or SLC7A7 or SLC7A3 or SLC43A2. PMID 12930836, 16288981, 911815, 10049700, 10574970, 11389679, 11557028, 11564694, 12824232, 14574404.
- Na+ [extracellular] + phenylalanine [extracellular] → Na+ [cytosol] + phenylalanine [cytosol]. MAR05319, encoded by SLC7A2 or SLC38A1 or SLC38A2 or SLC38A4 or SLC7A1 or SLC7A3 or SLC6A19.
- phenylalanine [cytosol] + serine [extracellular] ⇌ phenylalanine [extracellular] + serine [cytosol]. MAR05502, encoded by SLC7A5. PMID 14770309, 14770310.
- phenylalanine [cytosol] + tryptophan [extracellular] ⇌ phenylalanine [extracellular] + tryptophan [cytosol]. MAR05523, encoded by SLC7A5. PMID 14770309, 14770310.
- phenylalanine [cytosol] + tyrosine [extracellular] ⇌ phenylalanine [extracellular] + tyrosine [cytosol]. MAR05533, encoded by SLC7A5 or ABCA1. PMID 14770309, 14770310.
- phenylalanine [cytosol] + proline [extracellular] ⇌ phenylalanine [extracellular] + proline [cytosol]. MAR05536, encoded by SLC7A5 or ABCA1. PMID 14770309, 14770310.
- phenylalanine [cytosol] + valine [extracellular] ⇌ phenylalanine [extracellular] + valine [cytosol]. MAR05538, encoded by SLC7A5 or ABCA1. PMID 14770309, 14770310.
- phenylalanine [cytosol] + threonine [extracellular] ⇌ phenylalanine [extracellular] + threonine [cytosol]. MAR05539, encoded by SLC7A5 or ABCA1. PMID 14770309, 14770310.
- Na+ [extracellular] + phenylalanine [extracellular] + serine [cytosol] → Na+ [cytosol] + phenylalanine [cytosol] + serine [extracellular]. MAR05680, encoded by SLC7A6. PMID 14770309, 14770310.
- Na+ [extracellular] + phenylalanine [cytosol] + serine [extracellular] → Na+ [cytosol] + phenylalanine [extracellular] + serine [cytosol]. MAR05637, encoded by SLC7A6 or SLC7A5. PMID 14770309, 14770310.
- Na+ [extracellular] + phenylalanine [extracellular] + tryptophan [cytosol] → Na+ [cytosol] + phenylalanine [cytosol] + tryptophan [extracellular]. MAR05682, encoded by SLC7A6. PMID 14770309, 14770310.
- Na+ [extracellular] + phenylalanine [cytosol] + tryptophan [extracellular] → Na+ [cytosol] + phenylalanine [extracellular] + tryptophan [cytosol]. MAR05667, encoded by SLC7A6 or SLC7A5. PMID 14770309, 14770310.
- Na+ [extracellular] + phenylalanine [extracellular] + tyrosine [cytosol] → Na+ [cytosol] + phenylalanine [cytosol] + tyrosine [extracellular]. MAR05683, encoded by SLC7A6. PMID 14770309, 14770310.
- Na+ [extracellular] + phenylalanine [cytosol] + tyrosine [extracellular] → Na+ [cytosol] + phenylalanine [extracellular] + tyrosine [cytosol]. MAR05698, encoded by SLC7A6. PMID 14770309, 14770310.
- Na+ [extracellular] + phenylalanine [extracellular] + proline [cytosol] → Na+ [cytosol] + phenylalanine [cytosol] + proline [extracellular]. MAR05686, encoded by SLC7A6. PMID 14770309, 14770310.
- Na+ [extracellular] + phenylalanine [cytosol] + proline [extracellular] → Na+ [cytosol] + phenylalanine [extracellular] + proline [cytosol]. MAR05743, encoded by SLC7A6. PMID 14770309, 14770310.
- Na+ [extracellular] + phenylalanine [extracellular] + valine [cytosol] → Na+ [cytosol] + phenylalanine [cytosol] + valine [extracellular]. MAR05688, encoded by SLC7A6. PMID 14770309, 14770310.
- Na+ [extracellular] + phenylalanine [cytosol] + valine [extracellular] → Na+ [cytosol] + phenylalanine [extracellular] + valine [cytosol]. MAR05773, encoded by SLC7A6. PMID 14770309, 14770310.
- Na+ [extracellular] + phenylalanine [extracellular] + threonine [cytosol] → Na+ [cytosol] + phenylalanine [cytosol] + threonine [extracellular]. MAR05689, encoded by SLC7A6. PMID 14770309, 14770310.
- Na+ [extracellular] + phenylalanine [cytosol] + threonine [extracellular] → Na+ [cytosol] + phenylalanine [extracellular] + threonine [cytosol]. MAR05788, encoded by SLC7A6. PMID 14770309, 14770310.
- lysine [cytosol] + Na+ [extracellular] + phenylalanine [extracellular] → lysine [extracellular] + Na+ [cytosol] + phenylalanine [cytosol]. MAR05857, encoded by SLC7A6. PMID 14770309, 14770310.
- lysine [extracellular] + serine [cytosol] → lysine [cytosol] + serine [extracellular]. MAR05910, encoded by SLC7A9 and SLC7A6 and SLC3A1. PMID 14770309, 14770310.
- lysine [cytosol] + Na+ [extracellular] + serine [extracellular] → lysine [extracellular] + Na+ [cytosol] + serine [cytosol]. MAR05842, encoded by SLC7A6 or SLC3A1 or SLC7A7. PMID 14770309, 14770310.
- lysine [extracellular] + methionine [cytosol] → lysine [cytosol] + methionine [extracellular]. MAR05911, encoded by SLC7A9 and SLC7A6 and SLC3A1. PMID 14770309, 14770310.
- lysine [cytosol] + methionine [extracellular] + Na+ [extracellular] → lysine [extracellular] + methionine [cytosol] + Na+ [cytosol]. MAR05847, encoded by SLC7A6. PMID 14770309, 14770310.
- lysine [extracellular] + tryptophan [cytosol] → lysine [cytosol] + tryptophan [extracellular]. MAR05912, encoded by SLC7A9 and SLC7A6 and SLC3A1. PMID 14770309, 14770310.
- lysine [cytosol] + Na+ [extracellular] + tryptophan [extracellular] → lysine [extracellular] + Na+ [cytosol] + tryptophan [cytosol]. MAR05852, encoded by SLC7A6. PMID 14770309, 14770310.
- lysine [extracellular] + phenylalanine [cytosol] → lysine [cytosol] + phenylalanine [extracellular]. MAR05913, encoded by SLC7A9 and SLC7A6 and SLC3A1. PMID 14770309, 14770310.
- lysine [cytosol] + Na+ [extracellular] + tyrosine [extracellular] → lysine [extracellular] + Na+ [cytosol] + tyrosine [cytosol]. MAR05862, encoded by SLC7A6. PMID 14770309, 14770310.
- lysine [extracellular] + tyrosine [cytosol] → lysine [cytosol] + tyrosine [extracellular]. MAR05914, encoded by SLC7A9 and SLC7A6 and SLC3A1. PMID 14770309, 14770310.
- lysine [cytosol] + Na+ [extracellular] + proline [extracellular] → lysine [extracellular] + Na+ [cytosol] + proline [cytosol]. MAR05877, encoded by SLC7A6. PMID 14770309, 14770310.
- lysine [extracellular] + proline [cytosol] → lysine [cytosol] + proline [extracellular]. MAR05917, encoded by SLC7A9 and SLC7A6 and SLC3A1. PMID 14770309, 14770310.
- lysine [cytosol] + Na+ [extracellular] + valine [extracellular] → lysine [extracellular] + Na+ [cytosol] + valine [cytosol]. MAR05887, encoded by SLC7A6. PMID 14770309, 14770310.
- lysine [extracellular] + valine [cytosol] → lysine [cytosol] + valine [extracellular]. MAR05919, encoded by SLC7A9 and SLC7A6 and SLC3A1. PMID 14770309, 14770310.
- lysine [cytosol] + Na+ [extracellular] + threonine [extracellular] → lysine [extracellular] + Na+ [cytosol] + threonine [cytosol]. MAR05892, encoded by SLC7A6. PMID 14770309, 14770310.
- lysine [extracellular] + threonine [cytosol] → lysine [cytosol] + threonine [extracellular]. MAR05920, encoded by SLC7A9 and SLC7A6 and SLC3A1. PMID 14770309, 14770310.
- lysine [cytosol] + ornithine [mitochondria] + H+ [inner mitochondria] → H+ [mitochondria] + lysine [mitochondria] + ornithine [cytosol]. MAR06302, encoded by SLC25A15 or SLC25A2. PMID 14598172.
- lysine [mitochondria] + ornithine [cytosol] + H+ [inner mitochondria] → H+ [mitochondria] + lysine [cytosol] + ornithine [mitochondria]. MAR06301, encoded by SLC25A15 or SLC25A2. PMID 14598172.
- lysine [cytosol] → lysine [peroxisome]. MAR08016, no gene assigned.
- lysine [cytosol] ⇌ lysine [nucleus]. MAR08918, no gene assigned.
- H+ [cytosol] + ornithine [mitochondria] → H+ [mitochondria] + ornithine [cytosol]. MAR05105, encoded by SLC25A15 or SLC25A2. PMID 14598172, 8132483.
- Na+ [extracellular] + ornithine [cytosol] + tyrosine [extracellular] → Na+ [cytosol] + ornithine [extracellular] + tyrosine [cytosol]. MAR05864, encoded by SLC7A6. PMID 14770309, 14770310.
- ornithine [extracellular] + tryptophan [cytosol] → ornithine [cytosol] + tryptophan [extracellular]. MAR05944, encoded by SLC7A9 and SLC7A6 and SLC3A1. PMID 14770309, 14770310.
- Na+ [extracellular] + ornithine [cytosol] + proline [extracellular] → Na+ [cytosol] + ornithine [extracellular] + proline [cytosol]. MAR05879, encoded by SLC7A6. PMID 14770309, 14770310.
- ornithine [extracellular] + phenylalanine [cytosol] → ornithine [cytosol] + phenylalanine [extracellular]. MAR05945, encoded by SLC7A9 and SLC7A6 and SLC3A1. PMID 14770309, 14770310.
- Na+ [extracellular] + ornithine [cytosol] + valine [extracellular] → Na+ [cytosol] + ornithine [extracellular] + valine [cytosol]. MAR05889, encoded by SLC7A6. PMID 14770309, 14770310.
- ornithine [extracellular] + tyrosine [cytosol] → ornithine [cytosol] + tyrosine [extracellular]. MAR05946, encoded by SLC7A9 and SLC7A6 and SLC3A1. PMID 14770309, 14770310.
- Na+ [extracellular] + ornithine [cytosol] + threonine [extracellular] → Na+ [cytosol] + ornithine [extracellular] + threonine [cytosol]. MAR05894, encoded by SLC7A6. PMID 14770309, 14770310.
- ornithine [extracellular] + proline [cytosol] → ornithine [cytosol] + proline [extracellular]. MAR05949, encoded by SLC7A9 and SLC7A6 and SLC3A1. PMID 14770309, 14770310.
- proline [cytosol] + tryptophan [extracellular] ⇌ proline [extracellular] + tryptophan [cytosol]. MAR05527, encoded by SLC7A5 or ABCA1. PMID 14770309, 14770310.
- proline [cytosol] + tyrosine [extracellular] ⇌ proline [extracellular] + tyrosine [cytosol]. MAR05544, encoded by SLC7A5. PMID 14770309, 14770310.
- proline [cytosol] + valine [extracellular] ⇌ proline [extracellular] + valine [cytosol]. MAR05564, encoded by SLC7A5. PMID 14770309, 14770310.
- proline [cytosol] + threonine [extracellular] ⇌ proline [extracellular] + threonine [cytosol]. MAR05565, encoded by SLC7A5. PMID 14770309, 14770310.
- Na+ [extracellular] + proline [extracellular] + serine [cytosol] → Na+ [cytosol] + proline [cytosol] + serine [extracellular]. MAR05740, encoded by SLC7A6. PMID 14770309, 14770310.
- Na+ [extracellular] + proline [cytosol] + serine [extracellular] → Na+ [cytosol] + proline [extracellular] + serine [cytosol]. MAR05641, encoded by SLC7A6 or SLC7A5. PMID 14770309, 14770310.
- methionine [cytosol] + Na+ [extracellular] + proline [extracellular] → methionine [extracellular] + Na+ [cytosol] + proline [cytosol]. MAR05741, encoded by SLC7A6. PMID 14770309, 14770310.
- methionine [extracellular] + Na+ [extracellular] + proline [cytosol] → methionine [cytosol] + Na+ [cytosol] + proline [extracellular]. MAR05656, encoded by SLC7A6 or SLC7A5. PMID 14770309, 14770310.
- methionine [cytosol] + Na+ [extracellular] + valine [extracellular] → methionine [extracellular] + Na+ [cytosol] + valine [cytosol]. MAR05771, encoded by SLC7A6. PMID 14770309, 14770310.
- methionine [extracellular] + Na+ [extracellular] + valine [cytosol] → methionine [cytosol] + Na+ [cytosol] + valine [extracellular]. MAR05658, encoded by SLC7A6 or SLC7A5. PMID 14770309, 14770310.
- methionine [cytosol] + Na+ [extracellular] + threonine [extracellular] → methionine [extracellular] + Na+ [cytosol] + threonine [cytosol]. MAR05786, encoded by SLC7A6. PMID 14770309, 14770310.
- methionine [extracellular] + Na+ [extracellular] + threonine [cytosol] → methionine [cytosol] + Na+ [cytosol] + threonine [extracellular]. MAR05659, encoded by SLC7A6 or SLC7A5. PMID 14770309, 14770310.
- methionine [cytosol] → methionine [mitochondria]. MAR05112, no gene assigned. PMID 911815, 12930836, 16288981.
- threonine [extracellular] → threonine [cytosol]. MAR05091, encoded by (SLC7A8 and SLC3A2) or SLC7A2 or SLC7A5 or SLC36A1 or SLC7A10 or SLC7A1 or SLC43A1 or SLC7A7 or SLC7A3 or SLC43A2. PMID 12930836, 16288981, 911815, 10049700, 10574970, 11389679, 11557028, 11564694, 12824232, 14574404.
- serine [cytosol] + threonine [extracellular] ⇌ serine [extracellular] + threonine [cytosol]. MAR05509, encoded by SLC7A5. PMID 14770309, 14770310.
- serine [extracellular] → serine [cytosol]. MAR05079, encoded by (SLC7A8 and SLC3A2) or SLC7A2 or SLC7A5 or SLC36A1 or SLC7A10 or SLC7A1 or SLC43A1 or SLC7A7 or SLC7A3 or SLC43A2. PMID 12930836, 16288981, 911815, 10049700, 10574970, 11389679, 11557028, 11564694, 12824232, 14574404.